# Propanoate metabolism - Agrobacterium pusense IRBG74
KEGG pathway rir00640
Organism: Agrobacterium pusense IRBG74 (Prokaryotes > Bacteria > Alphaproteobacteria > Agrobacterium)
Genes are placed on KEGG's reference pathway by orthology. The organism may not use every step.
Only part of this genome's gene assignments is listed here.
Class: Metabolism > Carbohydrate metabolism

Propanoyl-CoA metabolism, propanoyl-CoA => succinyl-CoA (module M00741, complete in this genome):
1. Propanoyl-CoA => (S)-Methylmalonyl-CoA. ATP + Propanoyl-CoA + HCO3- <=> ADP + Orthophosphate + (S)-Methylmalonyl-CoA (R01859, EC 6.4.1.3). Catalysed by propionyl-CoA carboxylase alpha subunit: pccA (BN877_II0586); propionyl-CoA carboxylase beta subunit: BN877_II0589; acetyl-CoA/propionyl-CoA/long-chain acyl-CoA carboxylase, biotin carboxylase, biotin carboxyl carrier protein: bccA (BN877_II0986).
2. (S)-Methylmalonyl-CoA <=> (R)-Methylmalonyl-CoA. (R)-Methylmalonyl-CoA <=> (S)-Methylmalonyl-CoA (R02765, EC 5.1.99.1). Catalysed by methylmalonyl-CoA/ethylmalonyl-CoA epimerase: Putative (BN877_II0584).
3. (R)-Methylmalonyl-CoA <=> Succinyl-CoA (R00833, EC 5.4.99.2). Catalysed by methylmalonyl-CoA mutase: mutA (BN877_II0585).

Further reactions:
- Propanoyl-CoA <=> Propenoyl-CoA. Electron-transferring flavoprotein + Propanoyl-CoA <=> Reduced electron-transferring flavoprotein + Propenoyl-CoA (R04432, EC 1.3.8.1). Catalysed by butyryl-CoA dehydrogenase: mmgC (BN877_II0490).
- Propenoyl-CoA <=> 3-Hydroxypropionyl-CoA. 3-Hydroxypropionyl-CoA <=> Propenoyl-CoA + H2O (R03045, EC 4.2.1.17). Catalysed by enoyl-CoA hydratase: BN877_I0322; 3-hydroxyacyl-CoA dehydrogenase / enoyl-CoA hydratase / 3-hydroxybutyryl-CoA epimerase: fadB (BN877_I0480).
- 3-Oxopropanoate => Acetyl-CoA. 3-Oxopropanoate + CoA + NAD+ <=> Acetyl-CoA + CO2 + NADH + H+ (R00705, EC 1.2.1.18, 1.2.1.27). Catalysed by malonate-semialdehyde dehydrogenase (acetylating) / methylmalonate-semialdehyde dehydrogenase: mmsa (BN877_I0200).
- 3-Oxopropanoate => Acetyl-CoA. 3-Oxopropanoate + CoA + NADP+ <=> Acetyl-CoA + CO2 + NADPH + H+ (R00706, EC 1.2.1.18). Catalysed by malonate-semialdehyde dehydrogenase (acetylating) / methylmalonate-semialdehyde dehydrogenase: mmsa.
- (Z)-But-2-ene-1,2,3-tricarboxylate <=> (2S,3R)-3-Hydroxybutane-1,2,3-tricarboxylate. (2S,3R)-3-Hydroxybutane-1,2,3-tricarboxylate <=> (Z)-But-2-ene-1,2,3-tricarboxylate + H2O (R04425, EC 4.2.1.99). Catalysed by aconitate hydratase 2 / 2-methylisocitrate dehydratase: BN877_II0046; aconitate hydratase A / 2-methylisocitrate dehydratase: acnA (BN877_I2771).
- (2S,3R)-3-Hydroxybutane-1,2,3-tricarboxylate <=> Succinate. (2S,3R)-3-Hydroxybutane-1,2,3-tricarboxylate <=> Pyruvate + Succinate (R00409, EC 4.1.3.30). Catalysed by isocitrate/methylisocitrate lyase: aceA (BN877_I0582).
- Propanoyl-CoA <=> Propionyladenylate. Propionyladenylate + CoA <=> AMP + Propanoyl-CoA (R00926, EC 6.2.1.1). Catalysed by acetyl-CoA synthetase: acsA1 (BN877_I2829), acsA3 (BN877_p0237).
- Propionyladenylate <=> Propanoate. ATP + Propanoate <=> Diphosphate + Propionyladenylate (R01354, EC 6.2.1.1). Catalysed by acetyl-CoA synthetase: acsA1, acsA3.
- Thiamin diphosphate + 2-Oxobutanoate => 2-(alpha-Hydroxypropyl)thiamine diphosphate. 2-Oxobutanoate + Thiamin diphosphate <=> 2-(alpha-Hydroxypropyl)thiamine diphosphate + CO2 (R10996, EC 1.2.4.4). Catalysed by 2-oxoisovalerate dehydrogenase E1 component subunit alpha: bkdA1 (BN877_II0489); 2-oxoisovalerate dehydrogenase E1 component subunit beta: bkdA2 (BN877_II0488).
- 2-(alpha-Hydroxypropyl)thiamine diphosphate + Enzyme N6-(lipoyl)lysine <=> Enzyme N6-(S-propyldihydrolipoyl)lysine + Thiamin diphosphate (R10997, EC 1.2.4.4). Catalysed by 2-oxoisovalerate dehydrogenase E1 component subunit alpha: bkdA1; 2-oxoisovalerate dehydrogenase E1 component subunit beta: bkdA2.
- Enzyme N6-(S-propyldihydrolipoyl)lysine => Enzyme N6-(dihydrolipoyl)lysine + Propanoyl-CoA. Propanoyl-CoA + Enzyme N6-(dihydrolipoyl)lysine <=> CoA + Enzyme N6-(S-propyldihydrolipoyl)lysine (R10998, EC 2.3.1.168). Catalysed by 2-oxoisovalerate dehydrogenase E2 component (dihydrolipoyl transacylase): bkdB (BN877_II0487).
- Enzyme N6-(dihydrolipoyl)lysine => Enzyme N6-(lipoyl)lysine. Enzyme N6-(dihydrolipoyl)lysine + NAD+ <=> Enzyme N6-(lipoyl)lysine + NADH + H+ (R07618, EC 1.8.1.4). Catalysed by dihydrolipoyl dehydrogenase: lpdA1 (BN877_I1392), lpdA2 (BN877_I2717).
- Propanoate <=> Propanoyl-CoA. Acetyl-CoA + Propanoate <=> Acetate + Propanoyl-CoA (R00928, EC 2.8.3.1). Catalysed by propionate CoA-transferase: BN877_p0419.
- 3-Oxopropanoate <=> beta-Alanine. L-Alanine + 3-Oxopropanoate <=> Pyruvate + beta-Alanine (R00907, EC 2.6.1.18). Catalysed by beta-alanine--pyruvate transaminase: BN877_II1516.
- Acetyl-CoA => Malonyl-CoA. ATP + Acetyl-CoA + HCO3- <=> ADP + Orthophosphate + Malonyl-CoA (R00742, EC 6.4.1.2). Catalysed by acetyl-CoA carboxylase, biotin carboxylase subunit: accC1 (BN877_I1310), accC2 (BN877_II1313); acetyl-CoA carboxylase carboxyl transferase subunit alpha: accA (BN877_II0635); acetyl-CoA carboxylase carboxyl transferase subunit beta: accD (BN877_I0021); acetyl-CoA carboxylase biotin carboxyl carrier protein: accB1 (BN877_I1311), accB2 (BN877_II1312); acetyl-CoA/propionyl-CoA/long-chain acyl-CoA carboxylase, biotin carboxylase, biotin carboxyl carrier protein: bccA.
- (S)-Methylmalonate semialdehyde => Propanoyl-CoA. (S)-Methylmalonate semialdehyde + CoA + NAD+ <=> Propanoyl-CoA + CO2 + NADH + H+ (R00935, EC 1.2.1.27). Catalysed by malonate-semialdehyde dehydrogenase (acetylating) / methylmalonate-semialdehyde dehydrogenase: mmsa.
- Succinate <=> Succinyl-CoA. ATP + Succinate + CoA <=> ADP + Orthophosphate + Succinyl-CoA (R00405, EC 6.2.1.5). Catalysed by succinyl-CoA synthetase alpha subunit: sucD (BN877_I2722); succinyl-CoA synthetase beta subunit: sucC (BN877_I2723).
- Glycerone phosphate => Methylglyoxal. Glycerone phosphate <=> Methylglyoxal + Orthophosphate (R01016, EC 4.2.3.3). Catalysed by methylglyoxal synthase: mgsA (BN877_I0182).
- Hydroxyacetone => Propane-1,2-diol. Propane-1,2-diol + NAD+ <=> Hydroxyacetone + NADH + H+ (R10717, EC 1.1.1.6). Catalysed by glycerol dehydrogenase: BN877_p0598.
- (S)-Lactaldehyde <=> Methylglyoxal. (S)-Lactaldehyde + NAD+ <=> Methylglyoxal + NADH + H+ (R10715, EC 1.1.1.6). Catalysed by glycerol dehydrogenase: BN877_p0598.
- (S)-Lactate <=> Lactoyl-CoA. Lactoyl-CoA + Propanoate <=> (S)-Lactate + Propanoyl-CoA (R01449, EC 2.8.3.1). Catalysed by propionate CoA-transferase: BN877_p0419.

Modules complete in this genome:
- Propanoyl-CoA metabolism, propanoyl-CoA => succinyl-CoA (M00741)
